Riboflavin metabolism in Alkalihalobacillus alcalophilus ATCC 27647 = CGMCC 1.3604
Subsystem of 1218173.9 (emmamglass/ProbioticsAndWomensHealth), a genome-scale metabolic model of Alkalihalobacillus alcalophilus ATCC 27647 = CGMCC 1.3604. It holds 12 reactions and 18 genes.
The model file names no subsystems; reactions are grouped by the subsystem or pathway that their identifiers have in BiGG, VMH, KEGG or MetaCyc, so a group may be only a fragment of its pathway.
The model names genes by KEGG entries, such as lrn:CMV25_05740. These are probably homologs, not this organism's own genes.

reaction | equation | compartment | EC | gene rule | PMID
5-amino-6-(5-phosphoribitylamino)uracil phosphatase | 5-Amino-6--5-phosphoribitylaminouracil + H2O => 4--1-D-Ribitylamino-5-aminouracil + Phosphate | cytosol | 3.1.3.-, 3.1.3.104 | lrn:CMV25_05740 or rst:ATY39_01440 or erm:EYR00_04730 or bkw:BkAM31D_17625 or lwi:UE46_13410 or tts:Ththe16_0093 or bmur:ABE28_012430 or hli:HLI_13240 or bha:BH0497 | -
5-amino-6-(D-ribitylamino)uracil butanedionetransferase | 3-4-dihydroxy-2-butanone4-phosphate + 4--1-D-Ribitylamino-5-aminouracil => 6-7-Dimethyl-8--1-D-ribityllumazine + 2 H2O + Phosphate + H+ | cytosol | 2.5.1.78 | bpf:BpOF4_14940 | -
6,7-Dimethyl-8-(1-D-ribityl)lumazine:6,7-dimethyl-8-(1-D-ribityl) | H+ + 2 6-7-Dimethyl-8--1-D-ribityllumazine => Riboflavin + 4--1-D-Ribitylamino-5-aminouracil | cytosol | 2.5.1.9 | bpf:BpOF4_14930 | -
ATP:riboflavin 5'-phosphotransferase | ATP + Riboflavin <=> ADP + FMN | cytosol | 2.7.1.26 | sbr:SY1_23010 or bmet:BMMGA3_06345 or fsa:C5Q98_01020 | -
Fmn Hydrolase | H2O + FMN => Riboflavin + Phosphate + H+ | cytosol | 3.1.3.-, 3.1.3.102, 3.1.3.2 | lrn:CMV25_05740 or erm:EYR00_04730 or tts:Ththe16_0093 | -
ATP:FMN adenylyltransferase | ATP + FMN => PPi + FAD | cytosol | 2.7.7.2 | sbr:SY1_23010 or bmet:BMMGA3_06345 or fsa:C5Q98_01020 | -
GTP 7,8-8,9-dihydrolase (diphosphate-forming) | 3 H2O + GTP => 2,5-Diamino-6-(5'-phosphoribosylamino)-4-pyrimidineone + PPi + Formate + 3 H+ | cytosol | 3.5.4.25 | arn:CGK93_10245 or bpf:BpOF4_14935 | -
2,5-Diamino-6-hydroxy-4-(5-phosphoribosylamino)-pyrimidine 2-aminohydrolase | H2O + H+ + 2,5-Diamino-6-(5'-phosphoribosylamino)-4-pyrimidineone => 5-Amino-6--5-phosphoribosylaminouracil + NH3 | cytosol | 3.5.4.26 | bpf:BpOF4_14925 | -
5-Amino-6-(5-Phosphoribitylamino)Uracil:Nadp+ 1'-Oxidoreductase | NADP + 5-Amino-6--5-phosphoribitylaminouracil <=> NADPH + H+ + 5-Amino-6--5-phosphoribosylaminouracil | cytosol | 1.1.1.193 | bpf:BpOF4_14925 | -
2,5-Diamino-6-(5-Phospho-D-Ribitylamino)Pyrimidin-4(3H)-One:Nad+ 1'-Oxidoreductase | NADH + H+ + 2,5-Diamino-6-(5'-phosphoribosylamino)-4-pyrimidineone <=> 2,5-diamino-6-ribitylamino-4(3H)-pyrimidinone 5'-phosphate + NAD | cytosol | 1.1.1.302 | loki:Lokiarch_13540 | -
2,5-Diamino-6-(5-Phospho-D-Ribitylamino)Pyrimidin-4(3H)-One:Nadp+ 1'-Oxidoreductase | NADPH + H+ + 2,5-Diamino-6-(5'-phosphoribosylamino)-4-pyrimidineone <=> NADP + 2,5-diamino-6-ribitylamino-4(3H)-pyrimidinone 5'-phosphate | cytosol | 1.1.1.302 | loki:Lokiarch_13540 | -
3,4-Dihydroxy-2-butanone 4-phosphate synthase | D-Ribulose5-phosphate => Formate + H+ + 3-4-dihydroxy-2-butanone4-phosphate | cytosol | 4.1.99.12 | bpf:BpOF4_14935 | -

Genes: lrn:CMV25_05740, rst:ATY39_01440, erm:EYR00_04730, bkw:BkAM31D_17625, lwi:UE46_13410, tts:Ththe16_0093, bmur:ABE28_012430, hli:HLI_13240, bha:BH0497, bpf:BpOF4_14940, bpf:BpOF4_14930, sbr:SY1_23010, bmet:BMMGA3_06345, fsa:C5Q98_01020, arn:CGK93_10245, bpf:BpOF4_14935, bpf:BpOF4_14925, loki:Lokiarch_13540